One subsystem of bin13.mdl (vicru93/Community-scale-metabolic-modelling-in-AD), a genome-scale metabolic model of an organism or community that the file does not name: 4 reactions and 36 genes.
The model file names no subsystems; reactions are grouped by the subsystem or pathway that their identifiers have in BiGG, VMH, KEGG or MetaCyc, so a group may be only a fragment of its pathway.

1. (S)-Malate:NADP+ oxidoreductase(oxaloacetate-decarboxylating), EC 1.1.1.40
   NADP + L-Malate -> NADPH + CO2 + Pyruvate  (cytosol)
   Genes: bin13.fa_assembly.RAST.CDS.599 and bin13.fa_assembly.RAST.CDS.1174_mRNA and bin13.fa_assembly.RAST.CDS.599_mRNA and bin13.fa_assembly.RAST.CDS.1174
   Rhea 18254, 18256; KEGG R00216; MetaNetX MNXR101443

2. ATP:pyruvate,phosphate phosphotransferase, EC 2.7.9.1
   ATP + Phosphate + Pyruvate -> PPi + AMP + Phosphoenolpyruvate + 2 H+  (cytosol)
   Genes: bin13.fa_assembly.RAST.CDS.81 and bin13.fa_assembly.RAST.CDS.81_mRNA
   Rhea 10759; KEGG R00206; MetaNetX MNXR103107

3. Acetyl-CoA:formate C-acetyltransferase, EC 2.3.1.54
   CoA + Pyruvate -> Acetyl-CoA + Formate  (cytosol)
   Genes: bin13.fa_assembly.RAST.CDS.795_mRNA and bin13.fa_assembly.RAST.CDS.66_mRNA and bin13.fa_assembly.RAST.CDS.1025 and bin13.fa_assembly.RAST.CDS.795 and bin13.fa_assembly.RAST.CDS.2036_mRNA and bin13.fa_assembly.RAST.CDS.161 and bin13.fa_assembly.RAST.CDS.41 and bin13.fa_assembly.RAST.CDS.553 and bin13.fa_assembly.RAST.CDS.957_mRNA and bin13.fa_assembly.RAST.CDS.1902 and bin13.fa_assembly.RAST.CDS.1680_mRNA and bin13.fa_assembly.RAST.CDS.553_mRNA and bin13.fa_assembly.RAST.CDS.956 and bin13.fa_assembly.RAST.CDS.956_mRNA and bin13.fa_assembly.RAST.CDS.1902_mRNA and bin13.fa_assembly.RAST.CDS.1313_mRNA and bin13.fa_assembly.RAST.CDS.1050_mRNA and bin13.fa_assembly.RAST.CDS.1025_mRNA and bin13.fa_assembly.RAST.CDS.1050 and bin13.fa_assembly.RAST.CDS.2036 and bin13.fa_assembly.RAST.CDS.931 and bin13.fa_assembly.RAST.CDS.1680 and bin13.fa_assembly.RAST.CDS.41_mRNA and bin13.fa_assembly.RAST.CDS.931_mRNA and bin13.fa_assembly.RAST.CDS.1313 and bin13.fa_assembly.RAST.CDS.66 and bin13.fa_assembly.RAST.CDS.957 and bin13.fa_assembly.RAST.CDS.161_mRNA
   Rhea 11847; KEGG R00212; MetaNetX MNXR102514

4. (R)-S-Lactoylglutathione methylglyoxal-lyase (isomerizing), EC 4.4.1.5
   (R)-S-Lactoylglutathione <-> GSH + 2-Oxopropanal  (cytosol)
   Genes: bin13.fa_assembly.RAST.CDS.160_mRNA and bin13.fa_assembly.RAST.CDS.160
   Rhea 19072; KEGG R02530; MetaNetX MNXR100355

Subsystem: Pyruvate metabolism